A KEGG organism pathway
Organism: Barrientosiimonas endolithica (Prokaryotes > Bacteria > Actinomycetota > Barrientosiimonas) (part 1 of 3)
Genes are placed on KEGG's reference pathway by orthology. The organism may not use every step.

Reaction sequence 1
1) Pyruvate <=> (S)-2-Acetolactate. (S)-2-Acetolactate + CO2 <=> 2 Pyruvate (R00226, EC 2.2.1.6). Catalysed by acetolactate synthase I/II/III large subunit: GCM100_09900, ilvX (GCM100_23320); acetolactate synthase I/III small subunit: ilvH (GCM100_09910).
2) (S)-2-Acetolactate <=> 3-Hydroxy-3-methyl-2-oxobutanoic acid (R05071, EC 1.1.1.86). Catalysed by ketol-acid reductoisomerase: ilvC (GCM100_09920).
3) 3-Hydroxy-3-methyl-2-oxobutanoic acid <=> (R)-2,3-Dihydroxy-3-methylbutanoate. (R)-2,3-Dihydroxy-3-methylbutanoate + NADP+ <=> 3-Hydroxy-3-methyl-2-oxobutanoic acid + NADPH + H+ (R04440, EC 1.1.1.86). Catalysed by ketol-acid reductoisomerase: ilvC.
Alternative to steps 2-3: (S)-2-Acetolactate => (R)-2,3-Dihydroxy-3-methylbutanoate. (R)-2,3-Dihydroxy-3-methylbutanoate + NADP+ <=> (S)-2-Acetolactate + NADPH + H+ (R04439, EC 1.1.1.86). Catalysed by ketol-acid reductoisomerase: ilvC.
4) (R)-2,3-Dihydroxy-3-methylbutanoate <=> 3-Methyl-2-oxobutanoic acid. (R)-2,3-Dihydroxy-3-methylbutanoate <=> 3-Methyl-2-oxobutanoic acid + H2O (R04441, EC 4.2.1.9). Catalysed by dihydroxy-acid dehydratase: ilvD (GCM100_09820).
5) 3-Methyl-2-oxobutanoic acid <=> L-Valine. L-Valine + 2-Oxoglutarate <=> 3-Methyl-2-oxobutanoic acid + L-Glutamate (R01214, EC 2.6.1.42). Catalysed by branched-chain amino acid aminotransferase: ilvE (GCM100_09990), GCM100_17590.
6) New starting compound: 2-Oxobutanoate <=> (S)-2-Aceto-2-hydroxybutanoate. Pyruvate + 2-Oxobutanoate <=> (S)-2-Aceto-2-hydroxybutanoate + CO2 (R08648, EC 2.2.1.6). Catalysed by acetolactate synthase I/II/III large subunit: GCM100_09900, ilvX; acetolactate synthase I/III small subunit: ilvH.
7) (S)-2-Aceto-2-hydroxybutanoate <=> (R)-3-Hydroxy-3-methyl-2-oxopentanoate (R05069, EC 1.1.1.86). Catalysed by ketol-acid reductoisomerase: ilvC.
8) (R)-3-Hydroxy-3-methyl-2-oxopentanoate <=> (R)-2,3-Dihydroxy-3-methylpentanoate. (R)-2,3-Dihydroxy-3-methylpentanoate + NADP+ <=> (R)-3-Hydroxy-3-methyl-2-oxopentanoate + NADPH + H+ (R05068, EC 1.1.1.86). Catalysed by ketol-acid reductoisomerase: ilvC.
9) (R)-2,3-Dihydroxy-3-methylpentanoate <=> (S)-3-Methyl-2-oxopentanoic acid. (R)-2,3-Dihydroxy-3-methylpentanoate <=> (S)-3-Methyl-2-oxopentanoic acid + H2O (R05070, EC 4.2.1.9). Catalysed by dihydroxy-acid dehydratase: ilvD.
10) (S)-3-Methyl-2-oxopentanoic acid <=> L-Isoleucine. L-Isoleucine + 2-Oxoglutarate <=> (S)-3-Methyl-2-oxopentanoic acid + L-Glutamate (R02199, EC 2.6.1.42). Catalysed by branched-chain amino acid aminotransferase: ilvE, GCM100_17590.

Reaction sequence 2
1) Acetyl-CoA + Oxaloacetate <=> Citrate. Citrate + CoA <=> Acetyl-CoA + H2O + Oxaloacetate (R00351, EC 2.3.3.1, 2.3.3.5). Catalysed by citrate synthase: gltA (GCM100_07520), GCM100_13360, GCM100_13380; 2-methylcitrate synthase: GCM100_16890.
2) Citrate <=> cis-Aconitate. Citrate <=> cis-Aconitate + H2O (R01325, EC 4.2.1.3). Catalysed by aconitate hydratase A / 2-methylisocitrate dehydratase: GCM100_14810.
3) cis-Aconitate <=> Isocitrate. Isocitrate <=> cis-Aconitate + H2O (R01900, EC 4.2.1.3). Catalysed by aconitate hydratase A / 2-methylisocitrate dehydratase: GCM100_14810.
4) Isocitrate <=> Glyoxylate. Isocitrate <=> Succinate + Glyoxylate (R00479, EC 4.1.3.1). Catalysed by isocitrate/methylisocitrate lyase: aceA (GCM100_23260).
5) Acetyl-CoA + Glyoxylate <=> (S)-Malate. (S)-Malate + CoA <=> Acetyl-CoA + H2O + Glyoxylate (R00472, EC 2.3.3.9). Catalysed by malate synthase: aceB_1 (GCM100_21670), aceB_2 (GCM100_23270).
6) (S)-Malate <=> Oxaloacetate. (S)-Malate + NAD+ <=> Oxaloacetate + NADH + H+ (R00342, EC 1.1.1.37). Catalysed by malate dehydrogenase: mdh (GCM100_27450).

Reaction sequence 3
1) L-Aspartate <=> 4-Phospho-L-aspartate. ATP + L-Aspartate <=> ADP + 4-Phospho-L-aspartate (R00480, EC 2.7.2.4). Catalysed by aspartate kinase: GCM100_01770, GCM100_37700.
2) 4-Phospho-L-aspartate <=> L-Aspartate 4-semialdehyde. L-Aspartate 4-semialdehyde + Orthophosphate + NADP+ <=> 4-Phospho-L-aspartate + NADPH + H+ (R02291, EC 1.2.1.11). Catalysed by aspartate-semialdehyde dehydrogenase: asd_1 (GCM100_01780), asd_2 (GCM100_01790).
3) L-Aspartate 4-semialdehyde <=> L-Homoserine. L-Homoserine + NAD+ <=> L-Aspartate 4-semialdehyde + NADH + H+ (R01773, EC 1.1.1.3). Catalysed by homoserine dehydrogenase: GCM100_08750. Alternatively: L-Homoserine + NADP+ <=> L-Aspartate 4-semialdehyde + NADPH + H+ (R01775, EC 1.1.1.3). Catalysed by homoserine dehydrogenase: GCM100_08750.
4) L-Homoserine <=> O-Phospho-L-homoserine. ATP + L-Homoserine <=> ADP + O-Phospho-L-homoserine (R01771, EC 2.7.1.39). Catalysed by homoserine kinase: GCM100_08780; homoserine kinase type II: GCM100_16310.
5) O-Phospho-L-homoserine <=> L-Threonine. O-Phospho-L-homoserine + H2O <=> L-Threonine + Orthophosphate (R01466, EC 4.2.3.1). Catalysed by threonine synthase: GCM100_08760.

Reaction sequence 4
1) 3-Methyl-2-oxobutanoic acid + Acetyl-CoA <=> alpha-Isopropylmalate. alpha-Isopropylmalate + CoA <=> Acetyl-CoA + 3-Methyl-2-oxobutanoic acid + H2O (R01213, EC 2.3.3.13). Catalysed by 2-isopropylmalate synthase: cimA (GCM100_10030), leuA (GCM100_21280).
2) alpha-Isopropylmalate <=> (2R,3S)-3-Isopropylmalate. alpha-Isopropylmalate <=> 2-Isopropylmaleate + H2O (R03968, EC 4.2.1.33). Catalysed by 3-isopropylmalate/(R)-2-methylmalate dehydratase large subunit: leuC (GCM100_23770); 3-isopropylmalate/(R)-2-methylmalate dehydratase small subunit: leuD (GCM100_23760). Then: (2R,3S)-3-Isopropylmalate <=> 2-Isopropylmaleate + H2O (R04001, EC 4.2.1.33). Catalysed by 3-isopropylmalate/(R)-2-methylmalate dehydratase large subunit: leuC; 3-isopropylmalate/(R)-2-methylmalate dehydratase small subunit: leuD.
3) (2R,3S)-3-Isopropylmalate => 4-Methyl-2-oxopentanoate. (2R,3S)-3-Isopropylmalate + NAD+ <=> (2S)-2-Isopropyl-3-oxosuccinate + NADH + H+ (R04426, EC 1.1.1.85). Catalysed by 3-isopropylmalate dehydrogenase: leuB (GCM100_09980). Then: 4-Methyl-2-oxopentanoate + CO2 <=> (2S)-2-Isopropyl-3-oxosuccinate (R01652). Non-enzymatic.

Reaction sequence 5
1) L-Serine <=> O-Acetyl-L-serine. L-Serine + Acetyl-CoA <=> O-Acetyl-L-serine + CoA (R00586, EC 2.3.1.30). Catalysed by serine O-acetyltransferase: GCM100_00870.
2) O-Acetyl-L-serine + Hydrogen sulfide <=> L-Cysteine. O-Acetyl-L-serine + Hydrogen sulfide <=> L-Cysteine + Acetate (R00897, EC 2.5.1.47). Catalysed by cysteine synthase: GCM100_00860, GCM100_20550.

Reaction sequence 6 (genes listed for only part of it)
1) 5-Phospho-alpha-D-ribose 1-diphosphate <=> 1-(5-Phospho-D-ribosyl)-ATP. 1-(5-Phospho-D-ribosyl)-ATP + Diphosphate <=> ATP + 5-Phospho-alpha-D-ribose 1-diphosphate (R01071, EC 2.4.2.17). Catalysed by ATP phosphoribosyltransferase: hisG (GCM100_19110).
2) 1-(5-Phospho-D-ribosyl)-ATP <=> Phosphoribosyl-AMP. 1-(5-Phospho-D-ribosyl)-ATP + H2O <=> Phosphoribosyl-AMP + Diphosphate (R04035, EC 3.6.1.31). Catalysed by phosphoribosyl-ATP pyrophosphohydrolase: hisE (GCM100_19120).
3) Phosphoribosyl-AMP <=> 5-(5-Phospho-D-ribosylaminoformimino)-1-(5-phosphoribosyl)-imidazole-4-carboxamide. Phosphoribosyl-AMP + H2O <=> 5-(5-Phospho-D-ribosylaminoformimino)-1-(5-phosphoribosyl)-imidazole-4-carboxamide (R04037, EC 3.5.4.19). Catalysed by phosphoribosyl-AMP cyclohydrolase: hisI (GCM100_18990).
4) 5-(5-Phospho-D-ribosylaminoformimino)-1-(5-phosphoribosyl)-imidazole-4-carboxamide <=> N-(5'-Phospho-D-1'-ribulosylformimino)-5-amino-1-(5''-phospho-D-ribosyl)-4-imidazolecarboxamide. Reaction R04640. No gene is listed for this step.
5) N-(5'-Phospho-D-1'-ribulosylformimino)-5-amino-1-(5''-phospho-D-ribosyl)-4-imidazolecarboxamide <=> D-erythro-1-(Imidazol-4-yl)glycerol 3-phosphate. N-(5'-Phospho-D-1'-ribulosylformimino)-5-amino-1-(5''-phospho-D-ribosyl)-4-imidazolecarboxamide + L-Glutamine <=> D-erythro-1-(Imidazol-4-yl)glycerol 3-phosphate + 1-(5'-Phosphoribosyl)-5-amino-4-imidazolecarboxamide + L-Glutamate (R04558, EC 4.3.2.10). Catalysed by imidazole glycerol-phosphate synthase subunit HisF: hisF (GCM100_19060); imidazole glycerol-phosphate synthase subunit HisH: hisH (GCM100_20300).
6) D-erythro-1-(Imidazol-4-yl)glycerol 3-phosphate <=> 3-(Imidazol-4-yl)-2-oxopropyl phosphate. D-erythro-1-(Imidazol-4-yl)glycerol 3-phosphate <=> 3-(Imidazol-4-yl)-2-oxopropyl phosphate + H2O (R03457, EC 4.2.1.19). Catalysed by imidazoleglycerol-phosphate dehydratase: hisB (GCM100_20320).
7) 3-(Imidazol-4-yl)-2-oxopropyl phosphate <=> L-Histidinol phosphate. L-Histidinol phosphate + 2-Oxoglutarate <=> 3-(Imidazol-4-yl)-2-oxopropyl phosphate + L-Glutamate (R03243, EC 2.6.1.9). Catalysed by histidinol-phosphate aminotransferase: GCM100_00250, hisC (GCM100_20330), GCM100_38580.
8) L-Histidinol phosphate <=> L-Histidinol. L-Histidinol phosphate + H2O <=> L-Histidinol + Orthophosphate (R03013, EC 3.1.3.15). Catalysed by histidinol-phosphatase: GCM100_08340.
9) L-Histidinol <=> L-Histidinal. L-Histidinol + NAD+ <=> L-Histidinal + NADH + H+ (R03012, EC 1.1.1.23). Catalysed by histidinol dehydrogenase: hisD (GCM100_20340).
10) L-Histidinal <=> L-Histidine. L-Histidinal + H2O + NAD+ <=> L-Histidine + NADH + H+ (R01163, EC 1.1.1.23). Catalysed by histidinol dehydrogenase: hisD.

Reaction sequence 7 (genes listed for only part of it)
1) GTP <=> 2,5-Diamino-6-(5-phospho-D-ribosylamino)pyrimidin-4(3H)-one. GTP + 4 H2O <=> Formate + 2,5-Diamino-6-(5-phospho-D-ribosylamino)pyrimidin-4(3H)-one + 2 Orthophosphate (R00425, EC 3.5.4.25). Catalysed by 3,4-dihydroxy 2-butanone 4-phosphate synthase / GTP cyclohydrolase II: ribBA (GCM100_19140).
2) 2,5-Diamino-6-(5-phospho-D-ribosylamino)pyrimidin-4(3H)-one <=> 5-Amino-6-(5'-phosphoribosylamino)uracil. 2,5-Diamino-6-(5-phospho-D-ribosylamino)pyrimidin-4(3H)-one + H2O <=> 5-Amino-6-(5'-phosphoribosylamino)uracil + Ammonia (R03459, EC 3.5.4.26). Catalysed by diaminohydroxyphosphoribosylaminopyrimidine deaminase / 5-amino-6-(5-phosphoribosylamino)uracil reductase: GCM100_19180.
3) 5-Amino-6-(5'-phosphoribosylamino)uracil <=> 5-Amino-6-(5'-phospho-D-ribitylamino)uracil. 5-Amino-6-(5'-phospho-D-ribitylamino)uracil + NADP+ <=> 5-Amino-6-(5'-phosphoribosylamino)uracil + NADPH + H+ (R03458, EC 1.1.1.193). Catalysed by diaminohydroxyphosphoribosylaminopyrimidine deaminase / 5-amino-6-(5-phosphoribosylamino)uracil reductase: GCM100_19180.
4) 5-Amino-6-(5'-phospho-D-ribitylamino)uracil <=> 5-Amino-6-(1-D-ribitylamino)uracil. Reaction R07280. No gene is listed for this step.
5) New starting compound: D-Ribulose 5-phosphate <=> L-3,4-Dihydroxybutan-2-one 4-phosphate. D-Ribulose 5-phosphate <=> L-3,4-Dihydroxybutan-2-one 4-phosphate + Formate (R07281, EC 4.1.99.12). Catalysed by 3,4-dihydroxy 2-butanone 4-phosphate synthase / GTP cyclohydrolase II: ribBA.
6) 5-Amino-6-(1-D-ribitylamino)uracil + L-3,4-Dihydroxybutan-2-one 4-phosphate <=> 6,7-Dimethyl-8-(D-ribityl)lumazine. 5-Amino-6-(1-D-ribitylamino)uracil + L-3,4-Dihydroxybutan-2-one 4-phosphate <=> 6,7-Dimethyl-8-(D-ribityl)lumazine + 2 H2O + Orthophosphate (R04457, EC 2.5.1.78). Catalysed by 6,7-dimethyl-8-ribityllumazine synthase: ribH (GCM100_19130).
7) 6,7-Dimethyl-8-(D-ribityl)lumazine <=> Riboflavin. 2 6,7-Dimethyl-8-(D-ribityl)lumazine <=> Riboflavin + 5-Amino-6-(1-D-ribitylamino)uracil (R00066, EC 2.5.1.9). Catalysed by riboflavin synthase: GCM100_19170.
8) Riboflavin <=> FMN. ATP + Riboflavin <=> ADP + FMN (R00549, EC 2.7.1.26). Catalysed by riboflavin kinase / FMN adenylyltransferase: GCM100_22240.
9) FMN <=> FAD. ATP + FMN <=> Diphosphate + FAD (R00161, EC 2.7.7.2). Catalysed by riboflavin kinase / FMN adenylyltransferase: GCM100_22240.

Reaction sequence 8 (genes listed for only part of it)
1) L-Glutamate <=> L-Glutamyl-tRNA(Glu). tRNA(Glu) + L-Glutamate + ATP <=> L-Glutamyl-tRNA(Glu) + Diphosphate + AMP (R05578, EC 6.1.1.17). Catalysed by glutamyl-tRNA synthetase: gltX (GCM100_23830).
2) L-Glutamyl-tRNA(Glu) <=> (S)-4-Amino-5-oxopentanoate. L-Glutamyl-tRNA(Glu) + NADPH + H+ <=> (S)-4-Amino-5-oxopentanoate + tRNA(Glu) + NADP+ (R04109, EC 1.2.1.70). Catalysed by glutamyl-tRNA reductase: GCM100_03680.
3) (S)-4-Amino-5-oxopentanoate <=> 5-Aminolevulinate. 5-Aminolevulinate <=> (S)-4-Amino-5-oxopentanoate (R02272, EC 5.4.3.8). Catalysed by glutamate-1-semialdehyde 2,1-aminomutase: GCM100_03750.
4) 5-Aminolevulinate <=> Porphobilinogen. 2 5-Aminolevulinate <=> Porphobilinogen + 2 H2O (R00036, EC 4.2.1.24). Catalysed by porphobilinogen synthase: GCM100_03720.
5) Porphobilinogen <=> Hydroxymethylbilane. Reaction R00084. No gene is listed for this step.
6) Hydroxymethylbilane <=> Uroporphyrinogen III. Hydroxymethylbilane <=> Uroporphyrinogen III + H2O (R03165, EC 4.2.1.75). Catalysed by uroporphyrinogen-III synthase: GCM100_30440; uroporphyrinogen III methyltransferase / synthase: GCM100_03710.
7) Uroporphyrinogen III <=> Coproporphyrinogen III. Uroporphyrinogen III <=> Coproporphyrinogen III + 4 CO2 (R03197, EC 4.1.1.37). Catalysed by uroporphyrinogen decarboxylase: GCM100_15050.
8) Coproporphyrinogen III <=> Protoporphyrinogen IX. Reaction R03220 or R06895. No gene is listed for this step.
9) Protoporphyrinogen IX <=> Protoporphyrin. Protoporphyrinogen IX + 3 Oxygen <=> Protoporphyrin + 3 Hydrogen peroxide (R03222, EC 1.3.3.4). Catalysed by protoporphyrinogen/coproporphyrinogen III oxidase: hemY (GCM100_15090).
10) Protoporphyrin <=> Heme. Protoporphyrin + Fe2+ <=> Heme + 2 H+ (R00310, EC 4.98.1.1). Catalysed by protoporphyrin/coproporphyrin ferrochelatase: hemH (GCM100_14710).

Reaction sequence 9 (genes listed for only part of it)
1) D-Glyceraldehyde 3-phosphate + Pyruvate <=> 1-Deoxy-D-xylulose 5-phosphate. Pyruvate + D-Glyceraldehyde 3-phosphate <=> 1-Deoxy-D-xylulose 5-phosphate + CO2 (R05636, EC 2.2.1.7). Catalysed by 1-deoxy-D-xylulose-5-phosphate synthase: dxs2 (GCM100_14890).
2) 1-Deoxy-D-xylulose 5-phosphate <=> 2-C-Methyl-D-erythritol 4-phosphate. 2-C-Methyl-D-erythritol 4-phosphate + NADP+ <=> 1-Deoxy-D-xylulose 5-phosphate + NADPH + H+ (R05688, EC 1.1.1.267). Catalysed by 1-deoxy-D-xylulose-5-phosphate reductoisomerase: dxr (GCM100_22660).
3) 2-C-Methyl-D-erythritol 4-phosphate <=> 4-(Cytidine 5'-diphospho)-2-C-methyl-D-erythritol. 2-C-Methyl-D-erythritol 4-phosphate + CTP <=> 4-(Cytidine 5'-diphospho)-2-C-methyl-D-erythritol + Diphosphate (R05633, EC 2.7.7.60). Catalysed by 2-C-methyl-D-erythritol 4-phosphate cytidylyltransferase: ispD (GCM100_31280).
4) 4-(Cytidine 5'-diphospho)-2-C-methyl-D-erythritol <=> 2-Phospho-4-(cytidine 5'-diphospho)-2-C-methyl-D-erythritol. 4-(Cytidine 5'-diphospho)-2-C-methyl-D-erythritol + ATP <=> 2-Phospho-4-(cytidine 5'-diphospho)-2-C-methyl-D-erythritol + ADP (R05634, EC 2.7.1.148). Catalysed by 4-diphosphocytidyl-2-C-methyl-D-erythritol kinase: GCM100_29810.
5) 2-Phospho-4-(cytidine 5'-diphospho)-2-C-methyl-D-erythritol <=> 2-C-Methyl-D-erythritol 2,4-cyclodiphosphate. 2-Phospho-4-(cytidine 5'-diphospho)-2-C-methyl-D-erythritol <=> 2-C-Methyl-D-erythritol 2,4-cyclodiphosphate + CMP (R05637, EC 4.6.1.12). Catalysed by 2-C-methyl-D-erythritol 2,4-cyclodiphosphate synthase: ispF (GCM100_31270).
6) 2-C-Methyl-D-erythritol 2,4-cyclodiphosphate <=> 1-Hydroxy-2-methyl-2-butenyl 4-diphosphate. 2-C-Methyl-D-erythritol 2,4-cyclodiphosphate + 2 Reduced ferredoxin <=> 1-Hydroxy-2-methyl-2-butenyl 4-diphosphate + H2O + 2 Oxidized ferredoxin (R08689, EC 1.17.7.1). Catalysed by (E)-4-hydroxy-3-methylbut-2-enyl-diphosphate synthase: gcpE (GCM100_22630). Alternatively: 1-Hydroxy-2-methyl-2-butenyl 4-diphosphate + H2O + Oxidized flavodoxin <=> 2-C-Methyl-D-erythritol 2,4-cyclodiphosphate + Reduced flavodoxin (R10859, EC 1.17.7.3). Catalysed by (E)-4-hydroxy-3-methylbut-2-enyl-diphosphate synthase: gcpE.
7) 1-Hydroxy-2-methyl-2-butenyl 4-diphosphate <=> Isopentenyl diphosphate. 1-Hydroxy-2-methyl-2-butenyl 4-diphosphate + 2 Reduced ferredoxin + 2 H+ <=> Isopentenyl diphosphate + 2 Oxidized ferredoxin + H2O (R05884, EC 1.17.7.4). Catalysed by 4-hydroxy-3-methylbut-2-en-1-yl diphosphate reductase: ispH (GCM100_07000).
8) Isopentenyl diphosphate <=> Dimethylallyl diphosphate. Reaction R01123. No gene is listed for this step.

Reaction sequence 10 (genes listed for only part of it)
1) L-Aspartate <=> 4-Phospho-L-aspartate. Reaction R00480 (GCM100_01770, GCM100_37700), as in step 1 of reaction sequence 3.
2) 4-Phospho-L-aspartate <=> L-Aspartate 4-semialdehyde. Reaction R02291 (asd_1, asd_2), as in step 2 of reaction sequence 3.
3) L-Aspartate 4-semialdehyde <=> (2S,4S)-4-Hydroxy-2,3,4,5-tetrahydrodipicolinate. L-Aspartate 4-semialdehyde + Pyruvate <=> (2S,4S)-4-Hydroxy-2,3,4,5-tetrahydrodipicolinate + H2O (R10147, EC 4.3.3.7). Catalysed by 4-hydroxy-tetrahydrodipicolinate synthase: dapA (GCM100_11290).
4) (2S,4S)-4-Hydroxy-2,3,4,5-tetrahydrodipicolinate <=> 2,3,4,5-Tetrahydrodipicolinate. 2,3,4,5-Tetrahydrodipicolinate + NAD+ + H2O <=> (2S,4S)-4-Hydroxy-2,3,4,5-tetrahydrodipicolinate + NADH + H+ (R04198, EC 1.17.1.8). Catalysed by 4-hydroxy-tetrahydrodipicolinate reductase: dapB (GCM100_11020). Alternatively: 2,3,4,5-Tetrahydrodipicolinate + NADP+ + H2O <=> (2S,4S)-4-Hydroxy-2,3,4,5-tetrahydrodipicolinate + NADPH + H+ (R04199, EC 1.17.1.8). Catalysed by 4-hydroxy-tetrahydrodipicolinate reductase: dapB.
5) 2,3,4,5-Tetrahydrodipicolinate <=> LL-2,6-Diaminoheptanedioate. Reaction R07613. No gene is listed for this step.
6) LL-2,6-Diaminoheptanedioate <=> meso-2,6-Diaminoheptanedioate (R02735, EC 5.1.1.7). Catalysed by diaminopimelate epimerase: GCM100_11870.
7) meso-2,6-Diaminoheptanedioate <=> L-Lysine. meso-2,6-Diaminoheptanedioate <=> L-Lysine + CO2 (R00451, EC 4.1.1.20). Catalysed by diaminopimelate decarboxylase: lysA (GCM100_08740).

Reaction sequence 11 (genes listed for only part of it)
1) Chorismate <=> Isochorismate (R01717, EC 5.4.4.2). Catalysed by menaquinone-specific isochorismate synthase: GCM100_04340.
2) Isochorismate <=> 2-Succinyl-5-enolpyruvyl-6-hydroxy-3-cyclohexene-1-carboxylate. Isochorismate + 2-Oxoglutarate <=> 2-Succinyl-5-enolpyruvyl-6-hydroxy-3-cyclohexene-1-carboxylate + CO2 (R08165, EC 2.2.1.9). Catalysed by 2-succinyl-5-enolpyruvyl-6-hydroxy-3-cyclohexene-1-carboxylate synthase: menD (GCM100_04290).
3) 2-Succinyl-5-enolpyruvyl-6-hydroxy-3-cyclohexene-1-carboxylate <=> (1R,6R)-6-Hydroxy-2-succinylcyclohexa-2,4-diene-1-carboxylate. Reaction R08166. No gene is listed for this step.
4) (1R,6R)-6-Hydroxy-2-succinylcyclohexa-2,4-diene-1-carboxylate <=> 2-Succinylbenzoate. 2-Succinylbenzoate + H2O <=> (1R,6R)-6-Hydroxy-2-succinylcyclohexa-2,4-diene-1-carboxylate (R04031, EC 4.2.1.113). Catalysed by o-succinylbenzoate synthase: menC (GCM100_03940).
5) 2-Succinylbenzoate <=> 2-Succinylbenzoyl-CoA. ATP + 2-Succinylbenzoate + CoA <=> AMP + Diphosphate + 2-Succinylbenzoyl-CoA (R04030, EC 6.2.1.26). Catalysed by o-succinylbenzoate---CoA ligase: GCM100_03870.
6) 2-Succinylbenzoyl-CoA <=> 1,4-Dihydroxy-2-naphthoyl-CoA. 2-Succinylbenzoyl-CoA <=> 1,4-Dihydroxy-2-naphthoyl-CoA + H2O (R07263, EC 4.1.3.36). Catalysed by naphthoate synthase: menB (GCM100_03910).
7) 1,4-Dihydroxy-2-naphthoyl-CoA <=> 1,4-Dihydroxy-2-naphthoate. Reaction R07262. No gene is listed for this step.
8) 1,4-Dihydroxy-2-naphthoate + all-trans-Polyprenyl diphosphate <=> Demethylmenaquinol. all-trans-Polyprenyl diphosphate + 1,4-Dihydroxy-2-naphthoate <=> Demethylmenaquinol + Diphosphate + CO2 (R10757, EC 2.5.1.74). Catalysed by 1,4-dihydroxy-2-naphthoate polyprenyltransferase: menA (GCM100_03850).
9) Demethylmenaquinol <=> Menaquinol. Demethylmenaquinol + S-Adenosyl-L-methionine <=> Menaquinol + S-Adenosyl-L-homocysteine (R09736, EC 2.1.1.163). Catalysed by demethylmenaquinone methyltransferase / 2-methoxy-6-polyprenyl-1,4-benzoquinol methylase: menG (GCM100_04350).

Reaction sequence 12 (genes listed for only part of it)
1) L-Glutamyl-tRNA(Glu) <=> (S)-4-Amino-5-oxopentanoate. Reaction R04109 (GCM100_03680), as in step 2 of reaction sequence 8.
2) (S)-4-Amino-5-oxopentanoate <=> 5-Aminolevulinate. Reaction R02272 (GCM100_03750), as in step 3 of reaction sequence 8.
3) 5-Aminolevulinate <=> Porphobilinogen. Reaction R00036 (GCM100_03720), as in step 4 of reaction sequence 8.
4) Porphobilinogen <=> Hydroxymethylbilane. Reaction R00084. No gene is listed for this step.
5) Hydroxymethylbilane <=> Uroporphyrinogen III. Reaction R03165 (GCM100_30440, GCM100_03710), as in step 6 of reaction sequence 8.
6) Uroporphyrinogen III <=> Precorrin 2. 2 S-Adenosyl-L-methionine + Uroporphyrinogen III <=> 2 S-Adenosyl-L-homocysteine + Precorrin 2 (R03194, EC 2.1.1.107). Catalysed by uroporphyrin-III C-methyltransferase / precorrin-2 dehydrogenase / sirohydrochlorin ferrochelatase: GCM100_33350; uroporphyrinogen III methyltransferase / synthase: GCM100_03710.
7) Precorrin 2 <=> Sirohydrochlorin. Precorrin 2 + NAD+ <=> Sirohydrochlorin + NADH + H+ (R03947, EC 1.3.1.76). Catalysed by uroporphyrin-III C-methyltransferase / precorrin-2 dehydrogenase / sirohydrochlorin ferrochelatase: GCM100_33350.
8) Sirohydrochlorin <=> Siroheme. Siroheme + 2 H+ <=> Fe2+ + Sirohydrochlorin (R02864, EC 4.99.1.4). Catalysed by uroporphyrin-III C-methyltransferase / precorrin-2 dehydrogenase / sirohydrochlorin ferrochelatase: GCM100_33350.

Reaction sequence 13 (genes listed for only part of it)
1) Phosphoenolpyruvate + D-Erythrose 4-phosphate <=> 2-Dehydro-3-deoxy-D-arabino-heptonate 7-phosphate. Phosphoenolpyruvate + D-Erythrose 4-phosphate + H2O <=> 2-Dehydro-3-deoxy-D-arabino-heptonate 7-phosphate + Orthophosphate (R01826, EC 2.5.1.54). Catalysed by 3-deoxy-7-phosphoheptulonate synthase: GCM100_14250.
2) 2-Dehydro-3-deoxy-D-arabino-heptonate 7-phosphate <=> 3-Dehydroquinate. 2-Dehydro-3-deoxy-D-arabino-heptonate 7-phosphate <=> 3-Dehydroquinate + Orthophosphate (R03083, EC 4.2.3.4). Catalysed by 3-dehydroquinate synthase: aroB (GCM100_19470).
3) 3-Dehydroquinate <=> 3-Dehydroshikimate. 3-Dehydroquinate <=> 3-Dehydroshikimate + H2O (R03084, EC 4.2.1.10). Catalysed by 3-dehydroquinate dehydratase II: aroQ (GCM100_00370).
4) 3-Dehydroshikimate <=> Shikimate. Reaction R02413. No gene is listed for this step.
5) Shikimate <=> Shikimate 3-phosphate. ATP + Shikimate <=> ADP + Shikimate 3-phosphate (R02412, EC 2.7.1.71). Catalysed by shikimate kinase: aroK (GCM100_19480).
6) Shikimate 3-phosphate <=> 5-O-(1-Carboxyvinyl)-3-phosphoshikimate. Phosphoenolpyruvate + Shikimate 3-phosphate <=> Orthophosphate + 5-O-(1-Carboxyvinyl)-3-phosphoshikimate (R03460, EC 2.5.1.19). Catalysed by 3-phosphoshikimate 1-carboxyvinyltransferase: GCM100_08400.
7) 5-O-(1-Carboxyvinyl)-3-phosphoshikimate <=> Chorismate. 5-O-(1-Carboxyvinyl)-3-phosphoshikimate <=> Chorismate + Orthophosphate (R01714, EC 4.2.3.5). Catalysed by chorismate synthase: aroC (GCM100_19490).

Reaction sequence 14 (genes listed for only part of it)
1) D-Glucose 1-phosphate <=> ADP-glucose. ATP + D-Glucose 1-phosphate <=> Diphosphate + ADP-glucose (R00948, EC 2.7.7.27). Catalysed by glucose-1-phosphate adenylyltransferase: GCM100_07660, glgC (GCM100_17790).
2) ADP-glucose <=> Amylose. Reaction R02421. No gene is listed for this step.
3) Amylose <=> Starch (R02110, EC 2.4.1.18). Catalysed by 1,4-alpha-glucan branching enzyme: glgB_1 (GCM100_09450), glgB_2 (GCM100_31890).
4) Starch <=> Maltodextrin. Starch + n H2O <=> (n+1) Maltodextrin (R11261, EC 3.2.1.68). Catalysed by isoamylase: GCM100_09550, GCM100_17620.
5) Maltodextrin <=> 1-alpha-D-[(1->4)-alpha-D-Glucosyl](n-1)-alpha-D-glucopyranoside (R01824, EC 5.4.99.15). Catalysed by (1->4)-alpha-D-glucan 1-alpha-D-glucosylmutase: GCM100_31690.
6) 1-alpha-D-[(1->4)-alpha-D-Glucosyl](n-1)-alpha-D-glucopyranoside <=> alpha,alpha-Trehalose. 1-alpha-D-[(1->4)-alpha-D-Glucosyl](n-1)-alpha-D-glucopyranoside + H2O <=> alpha,alpha-Trehalose + Maltodextrin (R11256, EC 3.2.1.141). Catalysed by maltooligosyltrehalose trehalohydrolase: GCM100_31680.

Reaction sequence 15 (genes listed for only part of it)
1) Ammonia <=> L-Glutamine. ATP + L-Glutamate + Ammonia <=> ADP + Orthophosphate + L-Glutamine (R00253, EC 6.3.1.2). Catalysed by glutamine synthetase: GCM100_13210, GCM100_20360.
2) L-Glutamine <=> Carbamoyl phosphate. 2 ATP + L-Glutamine + HCO3- + H2O <=> 2 ADP + Orthophosphate + L-Glutamate + Carbamoyl phosphate (R00575, EC 6.3.5.5). Catalysed by carbamoyl-phosphate synthase large subunit: carB (GCM100_19370); carbamoyl-phosphate synthase small subunit: carA (GCM100_19380).
3) Carbamoyl phosphate <=> L-Citrulline. Carbamoyl phosphate + L-Ornithine <=> Orthophosphate + L-Citrulline (R01398, EC 2.1.3.3). Catalysed by ornithine carbamoyltransferase: arcB (GCM100_19980).
4) L-Citrulline <=> N-(L-Arginino)succinate. ATP + L-Citrulline + L-Aspartate <=> AMP + Diphosphate + N-(L-Arginino)succinate (R01954, EC 6.3.4.5). Catalysed by argininosuccinate synthase: argG (GCM100_19680).
5) N-(L-Arginino)succinate <=> L-Arginine. N-(L-Arginino)succinate <=> Fumarate + L-Arginine (R01086, EC 4.3.2.1). Catalysed by argininosuccinate lyase: argH (GCM100_19960).
6) L-Arginine <=> CO2 + Ammonia. Reaction R13308. No gene is listed for this step.

Reaction sequence 16
1) Chorismate <=> Prephenate (R01715, EC 5.4.99.5). Catalysed by chorismate mutase: GCM100_32250.
2) Prephenate <=> Phenylpyruvate. Prephenate <=> Phenylpyruvate + H2O + CO2 (R01373, EC 4.2.1.51, 4.2.1.91). Catalysed by cyclohexadienyl dehydratase: GCM100_07190; prephenate dehydratase: GCM100_37680.
3) Phenylpyruvate <=> L-Phenylalanine. L-Phenylalanine + 2-Oxoglutarate <=> Phenylpyruvate + L-Glutamate (R00694, EC 2.6.1.9). Catalysed by histidinol-phosphate aminotransferase: GCM100_00250, hisC, GCM100_38580.

Reaction sequence 17
1) Dimethylallyl diphosphate + Isopentenyl diphosphate <=> Geranyl diphosphate. Dimethylallyl diphosphate + Isopentenyl diphosphate <=> Diphosphate + Geranyl diphosphate (R01658, EC 2.5.1.1). Catalysed by geranylgeranyl diphosphate synthase, type I: GCM100_14310.
2) Geranyl diphosphate + Isopentenyl diphosphate <=> trans,trans-Farnesyl diphosphate. Geranyl diphosphate + Isopentenyl diphosphate <=> Diphosphate + trans,trans-Farnesyl diphosphate (R02003, EC 2.5.1.10). Catalysed by geranylgeranyl diphosphate synthase, type I: GCM100_14310.
3) trans,trans-Farnesyl diphosphate + Isopentenyl diphosphate <=> Geranylgeranyl diphosphate. trans,trans-Farnesyl diphosphate + Isopentenyl diphosphate <=> Diphosphate + Geranylgeranyl diphosphate (R02061, EC 2.5.1.29). Catalysed by geranylgeranyl diphosphate synthase, type I: GCM100_14310.

Reaction sequence 18 (genes listed for only part of it)
1) D-Glucose 1-phosphate <=> dTDP-glucose. dTTP + D-Glucose 1-phosphate <=> Diphosphate + dTDP-glucose (R02328, EC 2.7.7.24). Catalysed by glucose-1-phosphate thymidylyltransferase: rmlA (GCM100_27590).
2) dTDP-glucose <=> dTDP-4-oxo-6-deoxy-D-glucose. dTDP-glucose <=> dTDP-4-oxo-6-deoxy-D-glucose + H2O (R06513, EC 4.2.1.46). Catalysed by dTDP-glucose 4,6-dehydratase: GCM100_18450, GCM100_27580.
3) dTDP-4-oxo-6-deoxy-D-glucose <=> dTDP-4-dehydro-beta-L-rhamnose. Reaction R06514. No gene is listed for this step.
4) dTDP-4-dehydro-beta-L-rhamnose <=> dTDP-L-rhamnose. dTDP-L-rhamnose + NADP+ <=> dTDP-4-dehydro-beta-L-rhamnose + NADPH + H+ (R02777, EC 1.1.1.133). Catalysed by dTDP-4-dehydrorhamnose reductase: rmlD (GCM100_27570).

Further reactions
OPC8-CoA <=> trans-2-Enoyl-OPC8-CoA. OPC8-CoA + FAD <=> trans-2-Enoyl-OPC8-CoA + FADH2 (R07888, EC 1.3.3.6). Catalysed by acyl-CoA oxidase: GCM100_05670.
3-Oxo-OPC8-CoA <=> OPC6-CoA. OPC6-CoA + Acetyl-CoA <=> CoA + 3-Oxo-OPC8-CoA (R07891, EC 2.3.1.16). Catalysed by acetyl-CoA acyltransferase: fadA (GCM100_14980).
OPC6-CoA <=> trans-2-Enoyl-OPC6-CoA. OPC6-CoA + FAD <=> trans-2-Enoyl-OPC6-CoA + FADH2 (R07892, EC 1.3.3.6). Catalysed by acyl-CoA oxidase: GCM100_05670.
3-Oxo-OPC6-CoA <=> OPC4-CoA. OPC4-CoA + Acetyl-CoA <=> CoA + 3-Oxo-OPC6-CoA (R07895, EC 2.3.1.16). Catalysed by acetyl-CoA acyltransferase: fadA.
OPC4-CoA <=> trans-2-Enoyl-OPC4-CoA. OPC4-CoA + FAD <=> trans-2-Enoyl-OPC4-CoA + FADH2 (R07896, EC 1.3.3.6). Catalysed by acyl-CoA oxidase: GCM100_05670.
3-Oxo-OPC4-CoA <=> (+)-7-Isojasmonic acid CoA. (+)-7-Isojasmonic acid CoA + Acetyl-CoA <=> CoA + 3-Oxo-OPC4-CoA (R07899, EC 2.3.1.16). Catalysed by acetyl-CoA acyltransferase: fadA.
Acetyl-CoA <=> Acetoacetyl-CoA. 2 Acetyl-CoA <=> CoA + Acetoacetyl-CoA (R00238, EC 2.3.1.16, 2.3.1.9). Catalysed by acetyl-CoA C-acetyltransferase: GCM100_05310, atoB (GCM100_05690), GCM100_09210, GCM100_28600, GCM100_37140; acetyl-CoA acyltransferase: fadA.
Glycolate + Oxygen <=> Glyoxylate + Hydrogen peroxide (R00475, EC 1.1.3.15). Catalysed by glycolate dehydrogenase FAD-linked subunit: GCM100_01720, GCM100_10770, glcD (GCM100_21680); glycolate dehydrogenase FAD-binding subunit: glcE (GCM100_21690); glycolate dehydrogenase iron-sulfur subunit: GCM100_21710.
Hydrogen peroxide <=> Oxygen. 2 Hydrogen peroxide <=> Oxygen + 2 H2O (R00009, EC 1.11.1.6). Catalysed by catalase: GCM100_20120, GCM100_34900.
Glycine <=> L-Serine. 5,10-Methylenetetrahydrofolate + Glycine + H2O <=> Tetrahydrofolate + L-Serine (R00945, EC 2.1.2.1). Catalysed by glycine hydroxymethyltransferase: glyA (GCM100_08910).
Glycine <=> Ammonia. Glycine + Tetrahydrofolate + NAD+ <=> 5,10-Methylenetetrahydrofolate + Ammonia + CO2 + NADH + H+ (R01221, EC 1.4.1.27). Catalysed by glycine cleavage system P protein (glycine dehydrogenase): gcvP (GCM100_16750); dihydrolipoyl dehydrogenase: pdhD (GCM100_13610), lpdA (GCM100_20210); glycine cleavage system T protein (aminomethyltransferase): gcvT (GCM100_13650); glycine cleavage system H protein: gcvH (GCM100_16820).
2-Methoxy-6-all-trans-polyprenyl-1,4-benzoquinol <=> 5-Methoxy-2-methyl-3-(all-trans-polyprenyl)benzene-1,4-diol. S-Adenosyl-L-methionine + 2-Methoxy-6-all-trans-polyprenyl-1,4-benzoquinol <=> S-Adenosyl-L-homocysteine + 5-Methoxy-2-methyl-3-(all-trans-polyprenyl)benzene-1,4-diol (R09737, EC 2.1.1.201). Catalysed by demethylmenaquinone methyltransferase / 2-methoxy-6-polyprenyl-1,4-benzoquinol methylase: menG.
D-Mannose 6-phosphate <=> D-Mannose 1-phosphate (R01818, EC 5.4.2.8). Catalysed by phosphomannomutase: manB (GCM100_25330), GCM100_26260.
D-Mannose 1-phosphate <=> GDP-mannose. GTP + D-Mannose 1-phosphate <=> Diphosphate + GDP-mannose (R00885, EC 2.7.7.13). Catalysed by mannose-1-phosphate guanylyltransferase: GCM100_18700; mannose-1-phosphate guanylyltransferase: GCM100_26800.
Anthraniloyl-CoA <=> 2-Methylquinolin-4-ol. Anthraniloyl-CoA + 2 Malonyl-CoA <=> 2-Methylquinolin-4-ol + 3 CO2 + 3 CoA (R12049, EC 2.3.1.-). Catalysed by acyl carrier protein: acpP (GCM100_20770), GCM100_25540.
Indoleglycerol phosphate <=> Indole. Indoleglycerol phosphate <=> Indole + D-Glyceraldehyde 3-phosphate (R02340, EC 4.2.1.20). Catalysed by tryptophan synthase alpha chain: trpA (GCM100_18910); tryptophan synthase beta chain: GCM100_18930.
L-Methionine <=> S-Adenosyl-L-methionine. Orthophosphate + Diphosphate + S-Adenosyl-L-methionine <=> ATP + L-Methionine + H2O (R00177, EC 2.5.1.6). Catalysed by S-adenosylmethionine synthetase: metK (GCM100_19270).
Chorismate <=> Anthranilate. Chorismate + Ammonia <=> Anthranilate + Pyruvate + H2O (R00985, EC 4.1.3.27). Catalysed by anthranilate synthase component I: GCM100_18980.
Chorismate <=> Anthranilate. Chorismate + L-Glutamine <=> Anthranilate + Pyruvate + L-Glutamate (R00986, EC 4.1.3.27). Catalysed by anthranilate synthase component I: GCM100_18980.
Anthranilate <=> N-(5-Phospho-D-ribosyl)anthranilate. N-(5-Phospho-D-ribosyl)anthranilate + Diphosphate <=> Anthranilate + 5-Phospho-alpha-D-ribose 1-diphosphate (R01073, EC 2.4.2.18). Catalysed by anthranilate phosphoribosyltransferase: trpD1 (GCM100_14060).
1-(2-Carboxyphenylamino)-1-deoxy-D-ribulose 5-phosphate <=> Indoleglycerol phosphate. 1-(2-Carboxyphenylamino)-1-deoxy-D-ribulose 5-phosphate <=> Indoleglycerol phosphate + CO2 + H2O (R03508, EC 4.1.1.48). Catalysed by indole-3-glycerol phosphate synthase: GCM100_18940.
Indoleglycerol phosphate <=> L-Tryptophan. L-Serine + Indoleglycerol phosphate <=> L-Tryptophan + D-Glyceraldehyde 3-phosphate + H2O (R02722, EC 4.2.1.20). Catalysed by tryptophan synthase alpha chain: trpA; tryptophan synthase beta chain: GCM100_18930.
3-Methyl-2-oxobutanoic acid <=> 2-Dehydropantoate. 5,10-Methylenetetrahydrofolate + 3-Methyl-2-oxobutanoic acid + H2O <=> Tetrahydrofolate + 2-Dehydropantoate (R01226, EC 2.1.2.11). Catalysed by 3-methyl-2-oxobutanoate hydroxymethyltransferase: panB (GCM100_16880).
Fe-coproporphyrin III <=> Heme. Fe-coproporphyrin III + 2 Hydrogen peroxide <=> Heme + 2 CO2 + 4 H2O (R11522, EC 1.3.98.5). Catalysed by hydrogen peroxide-dependent heme synthase: GCM100_15100.
L-Arogenate <=> L-Phenylalanine. L-Arogenate <=> L-Phenylalanine + H2O + CO2 (R00691, EC 4.2.1.51, 4.2.1.91). Catalysed by cyclohexadienyl dehydratase: GCM100_07190; prephenate dehydratase: GCM100_37680.
dTDP-4-oxo-6-deoxy-D-glucose <=> dTDP-4-oxo-6-deoxy-D-allose (R06437, EC 5.1.3.27). Catalysed by dTDP-4-dehydro-6-deoxy-D-glucose 3-epimerase: rfbC (GCM100_27600).
L-Lysine <=> Cadaverine. L-Lysine <=> Cadaverine + CO2 (R00462, EC 4.1.1.18). Catalysed by lysine decarboxylase: GCM100_22560.
Cadaverine => N-Hydroxycadaverine. Cadaverine + FADH2 + Oxygen <=> N-Hydroxycadaverine + FAD + H2O (R13598, EC 1.14.13.-). Catalysed by putrescine/cadaverine/1,3-diaminopropane N-hydroxylase: GCM100_22550.
trans,trans-Farnesyl diphosphate <=> di-trans,poly-cis-Undecaprenyl diphosphate. trans,trans-Farnesyl diphosphate + 8 Isopentenyl diphosphate <=> di-trans,poly-cis-Undecaprenyl diphosphate + 8 Diphosphate (R06447, EC 2.5.1.31). Catalysed by undecaprenyl diphosphate synthase: uppS_1 (GCM100_21200).
Acyl-carrier protein + Malonyl-CoA <=> Malonyl-[acyl-carrier protein]. Malonyl-CoA + Acyl-carrier protein <=> CoA + Malonyl-[acyl-carrier protein] (R01626, EC 2.3.1.39). Catalysed by [acyl-carrier-protein] S-malonyltransferase: GCM100_20750.
Ultra-long-chain mono-unsaturated trans-2-enoyl-[acyl-carrier protein] <=> Ultra-long-chain mono-unsaturated acyl-[acyl-carrier protein]. Ultra-long-chain mono-unsaturated acyl-[acyl-carrier protein] + NAD+ <=> Ultra-long-chain mono-unsaturated trans-2-enoyl-[acyl-carrier protein] + NADH + H+ (R13269, EC 1.3.1.118). Catalysed by meromycolic acid enoyl-[acyl-carrier protein] reductase: GCM100_17870.
Ultra-long-chain di-unsaturated trans-2-enoyl-[acyl-carrier protein] <=> Ultra-long-chain di-unsaturated acyl-[acyl-carrier protein]. Ultra-long-chain di-unsaturated acyl-[acyl-carrier protein] + NAD+ <=> Ultra-long-chain di-unsaturated trans-2-enoyl-[acyl-carrier protein] + NADH + H+ (R13273, EC 1.3.1.118). Catalysed by meromycolic acid enoyl-[acyl-carrier protein] reductase: GCM100_17870.
Acetyl-CoA <=> Malonyl-CoA. ATP + Acetyl-CoA + HCO3- <=> ADP + Orthophosphate + Malonyl-CoA (R00742, EC 6.4.1.2). Catalysed by acetyl-CoA/propionyl-CoA/long-chain acyl-CoA carboxylase, biotin carboxylase, biotin carboxyl carrier protein: GCM100_26160.
Acetaldehyde <=> Acetate. Acetaldehyde + NAD+ + H2O <=> Acetate + NADH + H+ (R00710, EC 1.2.1.3). Catalysed by aldehyde dehydrogenase (NAD+): GCM100_32870.
Acetate <=> Acetyl-CoA. ATP + Acetate + CoA <=> AMP + Diphosphate + Acetyl-CoA (R00235, EC 6.2.1.1). Catalysed by acetyl-CoA synthetase: acs (GCM100_02130), GCM100_37450.
Propanoyl-CoA + Acetyl-CoA <=> 2-Methylacetoacetyl-CoA. Propanoyl-CoA + Acetyl-CoA <=> CoA + 2-Methylacetoacetyl-CoA (R00927, EC 2.3.1.16). Catalysed by acetyl-CoA acyltransferase: fadA.

The pathway described above: Biosynthesis of secondary metabolites - Barrientosiimonas endolithica
KEGG pathway bei01110
Class: Pathway map
